# Fatty acid metabolism - Moraxella bovoculi
KEGG pathway mbl01212
Organism: Moraxella bovoculi (Prokaryotes > Bacteria > other Gammaproteobacteria > Moraxella)
The steps and any description are KEGG's general ones. This genome's genes are matched to them by orthology.
Class: Pathway map

Fatty acid biosynthesis, elongation (module M00083, complete in this genome):
1. Acetyl-[acyl-carrier protein] + Malonyl-[acyl-carrier protein] => Acetoacetyl-[acp]. Acetyl-[acyl-carrier protein] + Malonyl-[acyl-carrier protein] <=> Acetoacetyl-[acp] + CO2 + Acyl-carrier protein (R04355, EC 2.3.1.179, 2.3.1.41). Catalysed by 3-oxoacyl-[acyl-carrier-protein] synthase I: AAX09_08495; 3-oxoacyl-[acyl-carrier-protein] synthase II: AAX09_00075.
2. Acetoacetyl-[acp] => (3R)-3-Hydroxybutanoyl-[acyl-carrier protein]. (3R)-3-Hydroxybutanoyl-[acyl-carrier protein] + NADP+ <=> Acetoacetyl-[acp] + NADPH + H+ (R04533, EC 1.1.1.100). Catalysed by 3-oxoacyl-[acyl-carrier protein] reductase: fabG (AAX09_03260), fabG (AAX09_08080).
3. (3R)-3-Hydroxybutanoyl-[acyl-carrier protein] => But-2-enoyl-[acyl-carrier protein]. (3R)-3-Hydroxybutanoyl-[acyl-carrier protein] <=> But-2-enoyl-[acyl-carrier protein] + H2O (R04428, EC 4.2.1.59). Catalysed by 3-hydroxyacyl-[acyl-carrier-protein] dehydratase: AAX09_03515.
4. But-2-enoyl-[acyl-carrier protein] => Butyryl-[acp]. Butyryl-[acp] + NAD+ <=> But-2-enoyl-[acyl-carrier protein] + NADH + H+ (R04429, EC 1.3.1.9). Catalysed by enoyl-[acyl-carrier protein] reductase I: AAX09_03420. Alternatively: Butyryl-[acp] + NADP+ <=> But-2-enoyl-[acyl-carrier protein] + NADPH + H+ (R04430, EC 1.3.1.10). Catalysed by enoyl-[acyl-carrier protein] reductase I: AAX09_03420.
5. Butyryl-[acp] + Malonyl-[acyl-carrier protein] => 3-Oxohexanoyl-[acp]. Butyryl-[acp] + Malonyl-[acyl-carrier protein] <=> 3-Oxohexanoyl-[acp] + CO2 + Acyl-carrier protein (R04952, EC 2.3.1.179, 2.3.1.41). Catalysed by 3-oxoacyl-[acyl-carrier-protein] synthase I: AAX09_08495; 3-oxoacyl-[acyl-carrier-protein] synthase II: AAX09_00075.
6. 3-Oxohexanoyl-[acp] => (3R)-3-Hydroxyhexanoyl-[acyl-carrier protein]. (3R)-3-Hydroxyhexanoyl-[acyl-carrier protein] + NADP+ <=> 3-Oxohexanoyl-[acp] + NADPH + H+ (R04953, EC 1.1.1.100). Catalysed by 3-oxoacyl-[acyl-carrier protein] reductase: fabG.
7. (3R)-3-Hydroxyhexanoyl-[acyl-carrier protein] => trans-Hex-2-enoyl-[acp]. (3R)-3-Hydroxyhexanoyl-[acyl-carrier protein] <=> trans-Hex-2-enoyl-[acp] + H2O (R04954, EC 4.2.1.59). Catalysed by 3-hydroxyacyl-[acyl-carrier-protein] dehydratase: AAX09_03515.
8. trans-Hex-2-enoyl-[acp] => Hexanoyl-[acp]. Hexanoyl-[acp] + NAD+ <=> trans-Hex-2-enoyl-[acp] + NADH + H+ (R04955, EC 1.3.1.9). Catalysed by enoyl-[acyl-carrier protein] reductase I: AAX09_03420. Alternatively: Hexanoyl-[acp] + NADP+ <=> trans-Hex-2-enoyl-[acp] + NADPH + H+ (R04956, EC 1.3.1.10). Catalysed by enoyl-[acyl-carrier protein] reductase I: AAX09_03420.
9. Hexanoyl-[acp] + Malonyl-[acyl-carrier protein] => 3-Oxooctanoyl-[acp]. Hexanoyl-[acp] + Malonyl-[acyl-carrier protein] <=> 3-Oxooctanoyl-[acp] + CO2 + Acyl-carrier protein (R04957, EC 2.3.1.179, 2.3.1.41). Catalysed by 3-oxoacyl-[acyl-carrier-protein] synthase I: AAX09_08495; 3-oxoacyl-[acyl-carrier-protein] synthase II: AAX09_00075.
10. 3-Oxooctanoyl-[acp] => (3R)-3-Hydroxyoctanoyl-[acyl-carrier protein]. (3R)-3-Hydroxyoctanoyl-[acyl-carrier protein] + NADP+ <=> 3-Oxooctanoyl-[acp] + NADPH + H+ (R04536, EC 1.1.1.100). Catalysed by 3-oxoacyl-[acyl-carrier protein] reductase: fabG.
11. (3R)-3-Hydroxyoctanoyl-[acyl-carrier protein] => trans-Oct-2-enoyl-[acp]. (3R)-3-Hydroxyoctanoyl-[acyl-carrier protein] <=> trans-Oct-2-enoyl-[acp] + H2O (R04537, EC 4.2.1.59). Catalysed by 3-hydroxyacyl-[acyl-carrier-protein] dehydratase: AAX09_03515.
12. trans-Oct-2-enoyl-[acp] => Octanoyl-[acp]. Octanoyl-[acp] + NAD+ <=> trans-Oct-2-enoyl-[acp] + NADH + H+ (R04958, EC 1.3.1.9). Catalysed by enoyl-[acyl-carrier protein] reductase I: AAX09_03420. Alternatively: Octanoyl-[acp] + NADP+ <=> trans-Oct-2-enoyl-[acp] + NADPH + H+ (R04959, EC 1.3.1.10). Catalysed by enoyl-[acyl-carrier protein] reductase I: AAX09_03420.
13. Octanoyl-[acp] + Malonyl-[acyl-carrier protein] => 3-Oxodecanoyl-[acp]. Octanoyl-[acp] + Malonyl-[acyl-carrier protein] <=> 3-Oxodecanoyl-[acp] + CO2 + Acyl-carrier protein (R04960, EC 2.3.1.179, 2.3.1.41). Catalysed by 3-oxoacyl-[acyl-carrier-protein] synthase I: AAX09_08495; 3-oxoacyl-[acyl-carrier-protein] synthase II: AAX09_00075.
14. 3-Oxodecanoyl-[acp] => (3R)-3-Hydroxydecanoyl-[acyl-carrier protein]. (3R)-3-Hydroxydecanoyl-[acyl-carrier protein] + NADP+ <=> 3-Oxodecanoyl-[acp] + NADPH (R04534, EC 1.1.1.100). Catalysed by 3-oxoacyl-[acyl-carrier protein] reductase: fabG.
15. (3R)-3-Hydroxydecanoyl-[acyl-carrier protein] => trans-Dec-2-enoyl-[acp]. (3R)-3-Hydroxydecanoyl-[acyl-carrier protein] <=> trans-Dec-2-enoyl-[acp] + H2O (R04535, EC 4.2.1.59). Catalysed by 3-hydroxyacyl-[acyl-carrier-protein] dehydratase: AAX09_03515.
16. trans-Dec-2-enoyl-[acp] => Decanoyl-[acp]. Decanoyl-[acp] + NAD+ <=> trans-Dec-2-enoyl-[acp] + NADH + H+ (R04961, EC 1.3.1.9). Catalysed by enoyl-[acyl-carrier protein] reductase I: AAX09_03420. Alternatively: Decanoyl-[acp] + NADP+ <=> trans-Dec-2-enoyl-[acp] + NADPH + H+ (R04962, EC 1.3.1.10). Catalysed by enoyl-[acyl-carrier protein] reductase I: AAX09_03420.
17. Decanoyl-[acp] + Malonyl-[acyl-carrier protein] => 3-Oxododecanoyl-[acp]. Decanoyl-[acp] + Malonyl-[acyl-carrier protein] <=> 3-Oxododecanoyl-[acp] + CO2 + Acyl-carrier protein (R04963, EC 2.3.1.179, 2.3.1.41). Catalysed by 3-oxoacyl-[acyl-carrier-protein] synthase I: AAX09_08495; 3-oxoacyl-[acyl-carrier-protein] synthase II: AAX09_00075.
18. 3-Oxododecanoyl-[acp] => (3R)-3-Hydroxydodecanoyl-[acyl-carrier protein]. (3R)-3-Hydroxydodecanoyl-[acyl-carrier protein] + NADP+ <=> 3-Oxododecanoyl-[acp] + NADPH + H+ (R04964, EC 1.1.1.100). Catalysed by 3-oxoacyl-[acyl-carrier protein] reductase: fabG.
19. (3R)-3-Hydroxydodecanoyl-[acyl-carrier protein] => trans-Dodec-2-enoyl-[acp]. (3R)-3-Hydroxydodecanoyl-[acyl-carrier protein] <=> trans-Dodec-2-enoyl-[acp] + H2O (R04965, EC 4.2.1.59). Catalysed by 3-hydroxyacyl-[acyl-carrier-protein] dehydratase: AAX09_03515.
20. trans-Dodec-2-enoyl-[acp] => Dodecanoyl-[acyl-carrier protein]. Dodecanoyl-[acyl-carrier protein] + NAD+ <=> trans-Dodec-2-enoyl-[acp] + NADH + H+ (R04724, EC 1.3.1.9). Catalysed by enoyl-[acyl-carrier protein] reductase I: AAX09_03420. Alternatively: Dodecanoyl-[acyl-carrier protein] + NADP+ <=> trans-Dodec-2-enoyl-[acp] + NADPH + H+ (R04725, EC 1.3.1.10). Catalysed by enoyl-[acyl-carrier protein] reductase I: AAX09_03420.
21. Dodecanoyl-[acyl-carrier protein] + Malonyl-[acyl-carrier protein] => 3-Oxotetradecanoyl-[acp]. Dodecanoyl-[acyl-carrier protein] + Malonyl-[acyl-carrier protein] <=> 3-Oxotetradecanoyl-[acp] + CO2 + Acyl-carrier protein (R04726, EC 2.3.1.179, 2.3.1.41). Catalysed by 3-oxoacyl-[acyl-carrier-protein] synthase I: AAX09_08495; 3-oxoacyl-[acyl-carrier-protein] synthase II: AAX09_00075.
22. 3-Oxotetradecanoyl-[acp] => (3R)-3-Hydroxytetradecanoyl-[acyl-carrier protein]. (3R)-3-Hydroxytetradecanoyl-[acyl-carrier protein] + NADP+ <=> 3-Oxotetradecanoyl-[acp] + NADPH + H+ (R04566, EC 1.1.1.100). Catalysed by 3-oxoacyl-[acyl-carrier protein] reductase: fabG.
23. (3R)-3-Hydroxytetradecanoyl-[acyl-carrier protein] => trans-Tetradec-2-enoyl-[acp]. (3R)-3-Hydroxytetradecanoyl-[acyl-carrier protein] <=> trans-Tetradec-2-enoyl-[acp] + H2O (R04568, EC 4.2.1.59). Catalysed by 3-hydroxyacyl-[acyl-carrier-protein] dehydratase: AAX09_03515.
24. trans-Tetradec-2-enoyl-[acp] => Tetradecanoyl-[acp]. Tetradecanoyl-[acp] + NAD+ <=> trans-Tetradec-2-enoyl-[acp] + NADH + H+ (R04966, EC 1.3.1.9). Catalysed by enoyl-[acyl-carrier protein] reductase I: AAX09_03420. Alternatively: Tetradecanoyl-[acp] + NADP+ <=> trans-Tetradec-2-enoyl-[acp] + NADPH + H+ (R04967, EC 1.3.1.10). Catalysed by enoyl-[acyl-carrier protein] reductase I: AAX09_03420.
25. Tetradecanoyl-[acp] + Malonyl-[acyl-carrier protein] => 3-Oxohexadecanoyl-[acp]. Tetradecanoyl-[acp] + Malonyl-[acyl-carrier protein] <=> 3-Oxohexadecanoyl-[acp] + CO2 + Acyl-carrier protein (R04968, EC 2.3.1.179, 2.3.1.41). Catalysed by 3-oxoacyl-[acyl-carrier-protein] synthase I: AAX09_08495; 3-oxoacyl-[acyl-carrier-protein] synthase II: AAX09_00075.
26. 3-Oxohexadecanoyl-[acp] => (3R)-3-Hydroxypalmitoyl-[acyl-carrier protein]. (3R)-3-Hydroxypalmitoyl-[acyl-carrier protein] + NADP+ <=> 3-Oxohexadecanoyl-[acp] + NADPH + H+ (R04543, EC 1.1.1.100). Catalysed by 3-oxoacyl-[acyl-carrier protein] reductase: fabG.
27. (3R)-3-Hydroxypalmitoyl-[acyl-carrier protein] => trans-Hexadec-2-enoyl-[acp]. (3R)-3-Hydroxypalmitoyl-[acyl-carrier protein] <=> trans-Hexadec-2-enoyl-[acp] + H2O (R04544, EC 4.2.1.59). Catalysed by 3-hydroxyacyl-[acyl-carrier-protein] dehydratase: AAX09_03515.
28. trans-Hexadec-2-enoyl-[acp] => Hexadecanoyl-[acp]. Hexadecanoyl-[acp] + NAD+ <=> trans-Hexadec-2-enoyl-[acp] + NADH + H+ (R04969, EC 1.3.1.9). Catalysed by enoyl-[acyl-carrier protein] reductase I: AAX09_03420. Alternatively: Hexadecanoyl-[acp] + NADP+ <=> trans-Hexadec-2-enoyl-[acp] + NADPH + H+ (R04970, EC 1.3.1.10). Catalysed by enoyl-[acyl-carrier protein] reductase I: AAX09_03420.

beta-Oxidation (module M00087, partly present):
1. Palmitoyl-CoA => trans-Hexadec-2-enoyl-CoA. Reaction R01279. No gene is listed for this step.
2. trans-Hexadec-2-enoyl-CoA <=> (S)-3-Hydroxyhexadecanoyl-CoA. (S)-3-Hydroxyhexadecanoyl-CoA <=> trans-Hexadec-2-enoyl-CoA + H2O (R04738, EC 4.2.1.17). Catalysed by 3-hydroxyacyl-CoA dehydrogenase / enoyl-CoA hydratase / 3-hydroxybutyryl-CoA epimerase / enoyl-CoA isomerase: fadB (AAX09_00425).
3. (S)-3-Hydroxyhexadecanoyl-CoA <=> 3-Oxopalmitoyl-CoA. (S)-3-Hydroxyhexadecanoyl-CoA + NAD+ <=> 3-Oxopalmitoyl-CoA + NADH + H+ (R04737, EC 1.1.1.35). Catalysed by 3-hydroxyacyl-CoA dehydrogenase / enoyl-CoA hydratase / 3-hydroxybutyryl-CoA epimerase / enoyl-CoA isomerase: fadB.
4. 3-Oxopalmitoyl-CoA <=> Tetradecanoyl-CoA + Acetyl-CoA. Tetradecanoyl-CoA + Acetyl-CoA <=> CoA + 3-Oxopalmitoyl-CoA (R03991, EC 2.3.1.16). Catalysed by acetyl-CoA acyltransferase: fadA (AAX09_00430).
5. Tetradecanoyl-CoA => trans-Tetradec-2-enoyl-CoA. Reaction R03990. No gene is listed for this step.
6. trans-Tetradec-2-enoyl-CoA <=> (S)-3-Hydroxytetradecanoyl-CoA. (S)-3-Hydroxytetradecanoyl-CoA <=> trans-Tetradec-2-enoyl-CoA + H2O (R04740, EC 4.2.1.17). Catalysed by 3-hydroxyacyl-CoA dehydrogenase / enoyl-CoA hydratase / 3-hydroxybutyryl-CoA epimerase / enoyl-CoA isomerase: fadB.
7. (S)-3-Hydroxytetradecanoyl-CoA <=> 3-Oxotetradecanoyl-CoA. (S)-3-Hydroxytetradecanoyl-CoA + NAD+ <=> 3-Oxotetradecanoyl-CoA + NADH (R04739, EC 1.1.1.35). Catalysed by 3-hydroxyacyl-CoA dehydrogenase / enoyl-CoA hydratase / 3-hydroxybutyryl-CoA epimerase / enoyl-CoA isomerase: fadB.
8. 3-Oxotetradecanoyl-CoA <=> Lauroyl-CoA + Acetyl-CoA. Lauroyl-CoA + Acetyl-CoA <=> CoA + 3-Oxotetradecanoyl-CoA (R03858, EC 2.3.1.16). Catalysed by acetyl-CoA acyltransferase: fadA.
9. Lauroyl-CoA => 2-trans-Dodecenoyl-CoA. Reaction R03857. No gene is listed for this step.
10. 2-trans-Dodecenoyl-CoA <=> (S)-3-Hydroxydodecanoyl-CoA. (S)-3-Hydroxydodecanoyl-CoA <=> 2-trans-Dodecenoyl-CoA + H2O (R04170, EC 4.2.1.17). Catalysed by 3-hydroxyacyl-CoA dehydrogenase / enoyl-CoA hydratase / 3-hydroxybutyryl-CoA epimerase / enoyl-CoA isomerase: fadB.
11. (S)-3-Hydroxydodecanoyl-CoA <=> 3-Oxododecanoyl-CoA. (S)-3-Hydroxydodecanoyl-CoA + NAD+ <=> 3-Oxododecanoyl-CoA + NADH + H+ (R04741, EC 1.1.1.35). Catalysed by 3-hydroxyacyl-CoA dehydrogenase / enoyl-CoA hydratase / 3-hydroxybutyryl-CoA epimerase / enoyl-CoA isomerase: fadB.
12. 3-Oxododecanoyl-CoA <=> Decanoyl-CoA + Acetyl-CoA. Decanoyl-CoA + Acetyl-CoA <=> CoA + 3-Oxododecanoyl-CoA (R04742, EC 2.3.1.16). Catalysed by acetyl-CoA acyltransferase: fadA.
13. Decanoyl-CoA => trans-Dec-2-enoyl-CoA. Reaction R04754. No gene is listed for this step.
14. trans-Dec-2-enoyl-CoA <=> (S)-Hydroxydecanoyl-CoA. (S)-Hydroxydecanoyl-CoA <=> trans-Dec-2-enoyl-CoA + H2O (R04744, EC 4.2.1.17). Catalysed by 3-hydroxyacyl-CoA dehydrogenase / enoyl-CoA hydratase / 3-hydroxybutyryl-CoA epimerase / enoyl-CoA isomerase: fadB.
15. (S)-Hydroxydecanoyl-CoA <=> 3-Oxodecanoyl-CoA. Reaction R04743. No gene is listed for this step.
16. 3-Oxodecanoyl-CoA <=> Octanoyl-CoA + Acetyl-CoA. Octanoyl-CoA + Acetyl-CoA <=> CoA + 3-Oxodecanoyl-CoA (R03778, EC 2.3.1.16). Catalysed by acetyl-CoA acyltransferase: fadA.
17. Octanoyl-CoA => trans-Oct-2-enoyl-CoA. Reaction R03777. No gene is listed for this step.
18. trans-Oct-2-enoyl-CoA <=> (S)-3-Hydroxyoctanoyl-CoA. (S)-3-Hydroxyoctanoyl-CoA <=> trans-Oct-2-enoyl-CoA + H2O (R04746, EC 4.2.1.17). Catalysed by 3-hydroxyacyl-CoA dehydrogenase / enoyl-CoA hydratase / 3-hydroxybutyryl-CoA epimerase / enoyl-CoA isomerase: fadB.
19. (S)-3-Hydroxyoctanoyl-CoA <=> 3-Oxooctanoyl-CoA. (S)-3-Hydroxyoctanoyl-CoA + NAD+ <=> 3-Oxooctanoyl-CoA + NADH + H+ (R04745, EC 1.1.1.35). Catalysed by 3-hydroxyacyl-CoA dehydrogenase / enoyl-CoA hydratase / 3-hydroxybutyryl-CoA epimerase / enoyl-CoA isomerase: fadB.
20. 3-Oxooctanoyl-CoA <=> Hexanoyl-CoA + Acetyl-CoA. Hexanoyl-CoA + Acetyl-CoA <=> CoA + 3-Oxooctanoyl-CoA (R04747, EC 2.3.1.16). Catalysed by acetyl-CoA acyltransferase: fadA.
21. Hexanoyl-CoA => trans-Hex-2-enoyl-CoA. Reaction R04751. No gene is listed for this step.
22. trans-Hex-2-enoyl-CoA <=> (S)-Hydroxyhexanoyl-CoA. (S)-Hydroxyhexanoyl-CoA <=> trans-Hex-2-enoyl-CoA + H2O (R04749, EC 4.2.1.17). Catalysed by 3-hydroxyacyl-CoA dehydrogenase / enoyl-CoA hydratase / 3-hydroxybutyryl-CoA epimerase / enoyl-CoA isomerase: fadB.
23. (S)-Hydroxyhexanoyl-CoA <=> 3-Oxohexanoyl-CoA. (S)-Hydroxyhexanoyl-CoA + NAD+ <=> 3-Oxohexanoyl-CoA + NADH + H+ (R04748, EC 1.1.1.35). Catalysed by 3-hydroxyacyl-CoA dehydrogenase / enoyl-CoA hydratase / 3-hydroxybutyryl-CoA epimerase / enoyl-CoA isomerase: fadB.
24. 3-Oxohexanoyl-CoA <=> Butanoyl-CoA + Acetyl-CoA. Acetyl-CoA + Butanoyl-CoA <=> CoA + 3-Oxohexanoyl-CoA (R01177, EC 2.3.1.16, 2.3.1.9). Catalysed by acetyl-CoA C-acetyltransferase: AAX09_03255, AAX09_09235; acetyl-CoA acyltransferase: fadA.
25. Butanoyl-CoA <=> Crotonoyl-CoA. Reaction R01175. No gene is listed for this step.
26. Crotonoyl-CoA <=> (S)-3-Hydroxybutanoyl-CoA. (S)-3-Hydroxybutanoyl-CoA <=> Crotonoyl-CoA + H2O (R03026, EC 4.2.1.17). Catalysed by 3-hydroxyacyl-CoA dehydrogenase / enoyl-CoA hydratase / 3-hydroxybutyryl-CoA epimerase / enoyl-CoA isomerase: fadB.
27. (S)-3-Hydroxybutanoyl-CoA <=> Acetoacetyl-CoA. (S)-3-Hydroxybutanoyl-CoA + NAD+ <=> Acetoacetyl-CoA + NADH + H+ (R01975, EC 1.1.1.35). Catalysed by 3-hydroxyacyl-CoA dehydrogenase / enoyl-CoA hydratase / 3-hydroxybutyryl-CoA epimerase / enoyl-CoA isomerase: fadB.
28. Acetoacetyl-CoA <=> Acetyl-CoA. 2 Acetyl-CoA <=> CoA + Acetoacetyl-CoA (R00238, EC 2.3.1.16, 2.3.1.9). Catalysed by acetyl-CoA C-acetyltransferase: AAX09_03255, AAX09_09235; acetyl-CoA acyltransferase: fadA.

Fatty acid biosynthesis, initiation (module M00082, partly present):
1. Acetyl-CoA => Malonyl-CoA. ATP + Acetyl-CoA + HCO3- <=> ADP + Orthophosphate + Malonyl-CoA (R00742, EC 6.4.1.2). Catalysed by acetyl-CoA carboxylase, biotin carboxylase subunit: AAX09_02105, AAX09_04635; acetyl-CoA carboxylase carboxyl transferase subunit alpha: AAX09_00985; acetyl-CoA carboxylase carboxyl transferase subunit beta: AAX09_06725; acetyl-CoA carboxylase biotin carboxyl carrier protein: AAX09_02080, AAX09_02110, AAX09_04640, AAX09_10035.
2. Malonyl-CoA => Malonyl-[acyl-carrier protein]. Malonyl-CoA + Acyl-carrier protein <=> CoA + Malonyl-[acyl-carrier protein] (R01626, EC 2.3.1.39). Catalysed by [acyl-carrier-protein] S-malonyltransferase: AAX09_08085.
3. From the substrate of step 1: Acetyl-CoA => Acetyl-[acyl-carrier protein]. Reaction R01624. No gene is listed for this step.
4. Acetyl-[acyl-carrier protein] + Malonyl-[acyl-carrier protein] => Acetoacetyl-[acp]. Reaction R04355 (AAX09_08495, AAX09_00075), as in step 1 of module M00083.

Further reactions:
Hexadecanoic acid => Palmitoyl-CoA. ATP + Hexadecanoic acid + CoA <=> AMP + Palmitoyl-CoA + Diphosphate (R01280, EC 6.2.1.3). Catalysed by long-chain-fatty-acid---CoA ligase: AAX09_07060, AAX09_07065.
Hexadecanoyl-[acp] => 3-Oxostearoyl-[acp]. Hexadecanoyl-[acp] + Malonyl-[acyl-carrier protein] <=> 3-Oxostearoyl-[acp] + Acyl-carrier protein + CO2 (R07762, EC 2.3.1.179, 2.3.1.41). Catalysed by 3-oxoacyl-[acyl-carrier-protein] synthase I: AAX09_08495; 3-oxoacyl-[acyl-carrier-protein] synthase II: AAX09_00075.
3-Oxostearoyl-[acp] => (3R)-3-Hydroxyoctadecanoyl-[acyl-carrier protein]. 3-Oxostearoyl-[acp] + NADPH + H+ <=> (3R)-3-Hydroxyoctadecanoyl-[acyl-carrier protein] + NADP+ (R07763, EC 1.1.1.100). Catalysed by 3-oxoacyl-[acyl-carrier protein] reductase: fabG.
(3R)-3-Hydroxyoctadecanoyl-[acyl-carrier protein] => (2E)-Octadecenoyl-[acp]. (3R)-3-Hydroxyoctadecanoyl-[acyl-carrier protein] <=> (2E)-Octadecenoyl-[acp] + H2O (R07764, EC 2.3.1.-, 4.2.1.-). Catalysed by 3-hydroxyacyl-[acyl-carrier-protein] dehydratase: AAX09_03515.
(2E)-Octadecenoyl-[acp] => Octadecanoyl-[acyl-carrier protein]. (2E)-Octadecenoyl-[acp] + NADH + H+ <=> Octadecanoyl-[acyl-carrier protein] + NAD+ (R07765, EC 1.3.1.9). Catalysed by enoyl-[acyl-carrier protein] reductase I: AAX09_03420.
Links Stearoyl-CoA and Oleoyl-CoA. Stearoyl-CoA + 2 Ferrocytochrome b5 + Oxygen + 2 H+ <=> Oleoyl-CoA + 2 Ferricytochrome b5 + 2 H2O (R02222, EC 1.14.19.1). Catalysed by stearoyl-CoA desaturase (Delta-9 desaturase): AAX09_07120.

Modules complete in this genome:
beta-Oxidation, acyl-CoA synthesis (M00086)
Fatty acid biosynthesis, elongation (M00083)
